One subsystem of AGORA2 Achromobacter xylosoxidans NBRC 15126, a genome-scale metabolic model of Achromobacter xylosoxidans NBRC 15126, version 2.01: 13 reactions and 21 genes.

- 2,5-Dioxopentanoate + H2O + NADP+ <-> 2-Oxoglutarate + 2 H+ + NADPH in the cytosol. 2,5-dioxopentanoate:NADP+ 5-oxidoreductase (EC 1.2.1.3, 1.2.1.26), encoded by g.208127.CDS.3226.
- D-ribulose 5-phosphate(2-) <-> D-Arabinose 5-phosphate in the cytosol. arabinose-5-phosphate isomerase (EC 5.3.1.13), encoded by g.208127.CDS.5696.
- D-Arabinose + ATP <-> ADP + D-Arabinose 5-phosphate + H+ in the cytosol. ATP:D-arabinose 5-phosphotransferase, encoded by g.208127.CDS.5819.
- L-arabinitol + NADP+ <-> L-arabinose + H+ + NADPH in the cytosol. L-arabinitol:NADP oxidoreductase (EC 1.1.1.21), encoded by g.208127.CDS.2661.
- L-arabinose <-> L-Ribulose in the cytosol. L-arabinose isomerase (EC 5.3.1.4), encoded by g.208127.CDS.2873 or g.208127.CDS.5158 or g.208127.CDS.4427.
- D-Altronate -> 2-Dehydro-3-deoxy-D-gluconate + H2O in the cytosol. altronate hydrolase (EC 4.2.1.7), encoded by g.208127.CDS.4896 or g.208127.CDS.914.
- 2-Dehydro-3-deoxy-D-gluconate + ATP -> 2-Dehydro-3-deoxy-D-gluconate 6-phosphate + ADP + H+ in the cytosol. 2-dehydro-3-deoxygluconokinase (EC 2.7.1.178, 2.7.1.45), encoded by g.208127.CDS.1474.
- D-ribose <-> D-ribulose in the cytosol. D ribose aldose ketose isomerase, encoded by g.208127.CDS.2903.
- D-Mannonate + NAD+ <-> D-Fructuronate + H+ + NADH in the cytosol. Mannonate oxidoreductase (EC 1.1.1.57), encoded by g.208127.CDS.5113 or g.208127.CDS.783.
- L-Xylulose 1-phosphate -> Dihydroxyacetone phosphate + glycolaldehyde in the cytosol. Rhamnulose-1-phosphate aldolase (xylulose-1-phosphate) (EC 4.1.2.19), encoded by g.208127.CDS.351.
- H2O + 2 NAD+ + UDPglucose <-> 3 H+ + 2 NADH + UDP-D-glucuronate in the cytosol. UDPglucoseNAD+ oxidoreductase (EC 1.1.1.22), encoded by g.208127.CDS.655 or g.208127.CDS.2619 or g.208127.CDS.4975.
- aldehydo-D-xylose <-> D-xylulose in the cytosol. xylose isomerase (EC 5.3.1.5), encoded by g.208127.CDS.5141 or g.208127.CDS.4700 or g.208127.CDS.4125.
- D-Xylonate -> 2-Dehydro-3-deoxy-D-xylonate + H2O in the cytosol. D-Xylonate hydro-lyase (EC 4.2.1.82), encoded by g.208127.CDS.2334 or g.208127.CDS.2334.

Subsystem: Pentose and glucuronate interconversions